One subsystem of . (ModelSEED/MicrobiomeNotebooks), a genome-scale metabolic model of [Clostridium] nexile DSM 1787: 13 reactions and 10 genes.
The model file names no subsystems; reactions are grouped by the subsystem or pathway that their identifiers have in BiGG, VMH, KEGG or MetaCyc, so a group may be only a fragment of its pathway.

- NADP + 2,3-Dihydroxy-3-methylvalerate <=> NADPH + H+ + (R)-3-Hydroxy-3-methyl-2-oxopentanoate in the cytosol. (R)-2,3-Dihydroxy-3-methylpentanoate:NADP+ oxidoreductase (isomerizing) (EC 1.1.1.86), encoded by IDEEIE_09885 or IDEEIE_09885 or IDEEIE_09885.
- 2-Aceto-2-hydroxybutanoate <=> (R)-3-Hydroxy-3-methyl-2-oxopentanoate in the cytosol. (S)-2-Aceto-2-hydroxybutanoate:NADP+ oxidoreductase (isomerizing) (EC 1.1.1.86, 5.4.99.3), encoded by IDEEIE_09885 or IDEEIE_09885 or IDEEIE_09885.
- 3-Isopropylmalate <=> H2O + 2-Isopropylmaleate in the cytosol. 3-Isopropylmalate hydro-lyase (EC 4.2.1.33), encoded by IDEEIE_06800 and IDEEIE_06795.
- 2-Isopropylmalate <=> H2O + 2-Isopropylmaleate in the cytosol. 2-Isopropylmalate hydro-lyase (EC 4.2.1.33), encoded by IDEEIE_06800 or IDEEIE_06795.
- NAD + 3-Isopropylmalate <=> NADH + H+ + 2-isopropyl-3-oxosuccinate in the cytosol. 3-Isopropylmalate:NAD+ oxidoreductase (EC 1.1.1.85), encoded by IDEEIE_10435.
- H+ + 2-isopropyl-3-oxosuccinate => CO2 + 4MOP in the cytosol. 2-Oxo-4-methyl-3-carboxypentanoate decarboxylation, no gene assigned.
- 2,3-Dihydroxy-3-methylvalerate => H2O + 3MOP in the cytosol. (R)-2,3-Dihydroxy-3-methylpentanoate hydro-lyase (EC 4.2.1.9), encoded by IDEEIE_10430.
- NADH + CO2 + 2-Oxobutyrate <=> NAD + D-erythro-3-Methylmalate in the cytosol. (2R,3S)-3-methylmalate:NAD+ oxidoreductase (EC 1.1.1.85), encoded by IDEEIE_10435.
- NADP + 2,3-Dihydroxy-isovalerate <=> NADPH + H+ + 2-Oxo-3-hydroxyisovalerate in the cytosol. (R)-2,3-Dihydroxy-3-methylbutanoate:NADP+ oxidoreductase (isomerizing) (EC 1.1.1.86), encoded by IDEEIE_09885 or IDEEIE_09885 or IDEEIE_09885.
- Pyruvate + H+ + 2-Oxobutyrate => CO2 + 2-Aceto-2-hydroxybutanoate in the cytosol. pyruvate:2-oxobutanoate acetaldehydetransferase (decarboxylating) (EC 2.2.1.6), encoded by (IDEEIE_06735 or IDEEIE_09890) and (IDEEIE_06730 or IDEEIE_10425).
- 2 Pyruvate + H+ => CO2 + (2S)-2-hydroxy-2-methyl-3-oxobutanoate in the cytosol. pyruvate:pyruvate acetaldehydetransferase (decarboxylating) (EC 2.2.1.6, 4.1.3.18), encoded by (IDEEIE_06735 or IDEEIE_09890) and (IDEEIE_06730 or IDEEIE_10425).
- (2R)-2,3-dihydroxy-3-methylbutanoate => H2O + 3-Methyl-2-oxobutanoate in the cytosol. (R)-2,3-Dihydroxy-3-methylbutanoate hydro-lyase (EC 4.2.1.9), encoded by IDEEIE_10430.
- H2O + Acetyl-CoA + 3-Methyl-2-oxobutanoate => CoA + H+ + 2-Isopropylmalate in the cytosol. acetyl-CoA:3-methyl-2-oxobutanoate C-acetyltransferase (thioester-hydrolysing, carboxymethyl-forming) (EC 2.3.3.13, 4.1.3.12), encoded by IDEEIE_08035.

Genes: IDEEIE_08035, IDEEIE_09885, IDEEIE_06800, IDEEIE_06795, IDEEIE_10435, IDEEIE_10430, IDEEIE_06735, IDEEIE_09890, IDEEIE_06730, IDEEIE_10425

Subsystem: Valine, leucine and isoleucine biosynthesis